One subsystem of tarmodel019D (hongzhonglu/AlphaGEM), a genome-scale metabolic model of an organism or community that the file does not name: 11 reactions and 4 genes.
The model file names no subsystems; reactions are grouped by the subsystem or pathway that their identifiers have in BiGG, VMH, KEGG or MetaCyc, so a group may be only a fragment of its pathway.

- Farnesyl diphosphate -> beta-Farnesene + Diphosphate in the cytosol. (2E,6E)-farnesyl-diphosphate diphosphate-lyase [(E)-beta-farnesene-forming] (EC 4.2.3.47), encoded by 3_1294. KEGG R08695; MetaNetX MNXR112211.
- Farnesyl diphosphate <-> (+)-epi-Isozizaene + Diphosphate in the cytosol. (2E,6E)-farnesyl-diphosphate diphosphate-lyase [(+)-epi-isozizaene-forming] (EC 4.2.3.37), encoded by 2_883. KEGG R07830; MetaNetX MNXR111415.
- (+)-epi-Isozizaene + H+ + NADPH + O2 <-> (5R)-Albaflavenol + H2O + NADP+ in the cytosol. (+)-epi-isozizaene,NADPH:oxygen oxidoreductase (5R-hydroxylating) (EC 1.14.13.106), encoded by 3_1294. KEGG R08853; MetaNetX MNXR112346.
- (5R)-Albaflavenol + H+ + NADPH + O2 <-> Albaflavenone + 2 H2O + NADP+ in the cytosol. (5R)-albaflavenol,NADPH:oxygen 5-oxidoreductase (EC 1.14.13.106), encoded by 3_1294. KEGG R08854; MetaNetX MNXR112347.
- (5S)-Albaflavenol + H+ + NADPH + O2 <-> Albaflavenone + 2 H2O + NADP+ in the cytosol. (5S)-albaflavenol,NADPH:oxygen 5-oxidoreductase (EC 1.14.13.106), encoded by 3_1294. KEGG R08852; MetaNetX MNXR112345.
- (+)-epi-Isozizaene + H+ + NADPH + O2 <-> (5S)-Albaflavenol + H2O + NADP+ in the cytosol. (+)-epi-isozizaene,NADPH:oxygen oxidoreductase (5S-hydroxylating) (EC 1.14.13.106), encoded by 3_1294. KEGG R08851; MetaNetX MNXR112344.
- Farnesyl diphosphate -> (-)-Germacrene D + Diphosphate in the cytosol. 2-trans,6-trans-farnesyl-diphosphate diphosphate-lyase [(-)-Germacrene D-forming] (EC 4.2.3.75), encoded by 2_1178. KEGG R07648; MetaNetX MNXR111247.
- Farnesyl diphosphate + H2O -> (1E,4S,5E,7R)-Germacra-1(10),5-dien-11-ol + Diphosphate in the cytosol. 2-trans,6-trans-farnesyl-diphosphate diphosphate-lyase [(1E,4S,5E,7R)-germacra-1(10),5-dien-11-ol-forming] (EC 4.2.3.22), encoded by 2_1178. KEGG R07647; MetaNetX MNXR111246.
- (1E,4S,5E,7R)-Germacra-1(10),5-dien-11-ol + H2O <-> Acetone + Geosmin in the cytosol. germacradienol geosmin-lyase (acetone forming) (EC 4.1.99.16), encoded by 2_1178. KEGG R09487; MetaNetX MNXR112909.
- Squalene <-> Diploptene in the cytosol. squalene mutase (cyclizing) (EC 5.4.99.17), encoded by 2_1387. KEGG R07322; MetaNetX MNXR104526.
- H2O + Squalene <-> Diplopterol in the cytosol. squalene mutase (cyclizing) (EC 4.2.1.129), encoded by 2_1387. KEGG R07323; MetaNetX MNXR104527.

Genes: 3_1294, 2_883, 2_1178, 2_1387

Subsystem: Sesquiterpenoid and triterpenoid biosynthesis